One subsystem of 585528.11 (emmamglass/bacterialvaginosis_interactions), a genome-scale metabolic model of Gardnerella vaginalis ATCC 14018 = JCM 11026: 6 reactions and 12 genes.
The model file names no subsystems; reactions are grouped by the subsystem or pathway that their identifiers have in BiGG, VMH, KEGG or MetaCyc, so a group may be only a fragment of its pathway.
Identifiers like pmo:Pmob_0855 are KEGG genes, often of other species, which seem to stand in for this genome's matching genes.

1. Hexokinase, EC 2.7.1.1, 2.7.1.2
   ATP + D-Glucose ⇌ ADP + H+ + D-glucose-6-phosphate  (cytosol)
   Genes: pmo:Pmob_0855 or mip:AXH82_11075 or gvg:HMPREF0421_20174 or atm:ANT_08960 or gvg:HMPREF0421_20897 or cth:Cthe_0390 or tto:Thethe_01622

2. 1D-myo-inositol-3-phosphate lyase (isomerizing), EC 5.5.1.4
   6-O-phosphonato-alpha-D-glucopyranose → Inositol 3-phosphate  (cytosol)
   Genes: gvg:HMPREF0421_20264

3. Myo-Inositol-1(Or 4)-Monophosphatase, EC 3.1.3.25
   Inositol 3-phosphate + H2O → Phosphate + L-Inositol  (cytosol)
   Genes: gvg:HMPREF0421_20796

4. Dttp:Alpha-D-Glucose-1-Phosphate Thymidylyltransferase, EC 2.7.7.24
   TTP + Glucose-1-phosphate ⇌ PPi + dTDPglucose  (cytosol)
   Genes: gvg:HMPREF0421_20399

5. Dtdp-Glucose 4,6-Dehydratase, EC 4.2.1.46
   dTDPglucose → dTDP-4-oxo-6-deoxy-D-glucose + H2O  (cytosol)
   Genes: gvg:HMPREF0421_20401

6. dTDP-4-dehydro-6-deoxy-D-glucose 3,5-epimerase, EC 5.1.3.13
   dTDP-4-oxo-6-deoxy-D-glucose ⇌ dTDP-4-oxo-L-rhamnose  (cytosol)
   Genes: mhos:CXR34_13810

Genes: gvg:HMPREF0421_20401, gvg:HMPREF0421_20796, pmo:Pmob_0855, mip:AXH82_11075, gvg:HMPREF0421_20174, atm:ANT_08960, gvg:HMPREF0421_20897, cth:Cthe_0390, tto:Thethe_01622, gvg:HMPREF0421_20264, gvg:HMPREF0421_20399, mhos:CXR34_13810

Subsystem: Streptomycin biosynthesis